# Phospholipid Biosynthesis CL(10:0/16:1(9Z)/10:0/16:1(9Z)) (SMP0560456)

Organism: Helicobacter pullorum MIT 98-5489
Category: Metabolite Pathway / Metabolic
Propagated by homology from SMP0001767

## Description
Phospholipids are membrane components in E. coli. The major phospholipids of E. coli are phosphatidylethanolamine, phosphatidylglycerol, and cardiolipin. All phospholipids contain sn-glycerol-3-phosphate esterified with fatty acids at the sn-1 and sn-2 positions. The reaction starts from a glycerone phosphate (dihydroxyacetone phosphate) produced in glycolysis. The glycerone phosphate is transformed into an sn-glycerol 3-phosphate (glycerol 3 phosphate) by NADPH-driven glycerol-3-phosphate dehydrogenase. sn-Glycerol 3-phosphate is transformed to a 1-acyl-sn-glycerol 3-phosphate (lysophosphatidic acid). This can be achieved by an sn-glycerol-3-phosphate acyltransferase that interacts either with a long-chain acyl-CoA or with an acyl-[acp]. The 1-acyl-sn-glycerol 3-phosphate is transformed into a 1,2-diacyl-sn-glycerol 3-phosphate (phosphatidic acid) through a 1-acylglycerol-3-phosphate O-acyltransferase. This compound is then converted into a CPD-diacylglycerol through a CTP phosphatidate cytididyltransferase. CPD-diacylglycerol can be transformed either into an L-1-phosphatidylserine or an L-1-phosphatidylglycerol-phosphate through a phosphatidylserine synthase or a phosphatidylglycerophosphate synthase, respectively. The L-1-phosphatidylserine transforms into L-1-phosphatidylethanolamine through a phosphatidylserine decarboxylase. On the other hand, L-1-phosphatidylglycerol-phosphate gets transformed into an L-1-phosphatidyl-glycerol through a phosphatidylglycerophosphatase. These 2 products combine to produce a cardiolipin and an ethanolamine. The L-1 phosphatidyl-glycerol can also interact with cardiolipin synthase resulting in a glycerol and a cardiolipin.